One subsystem of Alcanivorax-pacificus (paromita98/RECONSTRUCTION-OF-GENOME-SCALE-METABOLIC-MODEL), a genome-scale metabolic model of Isoalcanivorax pacificus: 4 reactions and 3 genes.

reaction | equation | compartment | EC | gene rule | PMID
ATP:sulfate adenylyltransferase | ATP + Sulfate <-> PPi + APS | cytosol | 2.7.7.4 | NZ_CP004387_1_2317683_2316370 and NZ_CP004387_1_2318721_2317810 | -
ATP:adenylylsulfate 3'-phosphotransferase | ATP + APS -> H+ + ADP + 3-phosphoadenylylsulfate | cytosol | 2.7.1.25 | NZ_CP004387_1_2334394_2333825 | -
ATP:selenate adenylyltransferase | ATP + Selenate -> PPi + H+ + Adenylylselenate | cytosol | 2.7.7.4 | NZ_CP004387_1_2317683_2316370 and NZ_CP004387_1_2318721_2317810 | -
ATP:adenylylsulfate 3'-phosphotransferase | ATP + Adenylylselenate -> H+ + ADP + 3'-Phosphoadenylylselenate | cytosol | 2.7.1.25 | NZ_CP004387_1_2334394_2333825 | -

Subsystem: sulfate activation for sulfonation